1-Acyl-sn-glycero-3-phosphoethanolamine (N-C12:0) metabolism (SMP0677714)

Organism: Roseburia intestinalis L1-82
Category: Metabolite Pathway / Metabolic
Propagated by homology from SMP0652505

Summary:
The metabolism of 1-Acyl-sn-glycero-3-phosphoethanolamine compounds represents a tightly coordinated sequence of biosynthetic and degradative processes that connect lipid metabolism with central carbon pathways such as glycolysis. The pathway typically begins with the formation of glycerol 3-phosphate, generated through the NADPH-dependent reduction of dihydroxyacetone phosphate (DHAP) by glycerol-3-phosphate dehydrogenase, linking the lipid pathway to glycolytic intermediates. This glycerol 3-phosphate then serves as a foundational scaffold for phospholipid biosynthesis. In the first acylation step, glycerol-3-phosphate acyltransferase transfers an acyl group from a corresponding acyl-CoA (such as lauroyl-, myristoyl-, or palmitoyl-CoA) to the sn-1 position, producing a lysophosphatidic acid (LysoPA) species. A second acyl chain, typically unsaturated, is added at the sn-2 position by 1-acylglycerol-3-phosphate O-acyltransferase, forming a fully acylated phosphatidic acid (PA). This PA is then activated by CDP-diglyceride synthetase using cytidine triphosphate (CTP) to yield CDP-diacylglycerol (CDP-DG), a key intermediate in the biosynthesis of phospholipids. Through the action of phosphatidylserine synthase, L-serine is incorporated to form phosphatidylserine (PS), which is subsequently decarboxylated by phosphatidylserine decarboxylase to produce phosphatidylethanolamine (PE). This PE can then undergo N-acylation of its ethanolamine headgroup, catalyzed by phospholipase A1, which transfers an additional acyl group (often saturated) from an acyl-CoA to form 1-Acyl-sn-glycero-3-phosphoethanolamine (N-acyl-PE). At this point, the N-acyl-PE molecule may function as a membrane-associated signaling or structural lipid. However, it can also be routed back into central metabolism. Glycerophosphoryl diester phosphodiesterase hydrolyzes the compound to yield 1-acyl-sn-glycerol 3-phosphate, ethanolamine, and a proton. The liberated ethanolamine is further catabolized by ethanolamine ammonia-lyase, which converts it into acetaldehyde and ammonia. Acetaldehyde is then oxidized by acetaldehyde dehydrogenase in the presence of NAD⁺ and Coenzyme A to form acetyl-CoA, a core metabolic intermediate that feeds directly into the TCA cycle or glycolysis via the acetyl-CoA.